# beta-Lactam resistance - Lactobacillus delbrueckii subsp. bulgaricus 2038
KEGG pathway ldl01501
Organism: Lactobacillus delbrueckii subsp. bulgaricus 2038 (Prokaryotes > Bacteria > Bacilli > Lactobacillus)
Genes are placed on KEGG's reference pathway by orthology. The organism may not use every step.
Class: Human Diseases > Drug resistance: antimicrobial

Interactions and regulation (reference wiring, genes placed by orthology):
  beta-Lactam antibiotics inhibits LBU_0862 [mrcA] and LBU_1323 [pbp2A].
  beta-Lactam antibiotics indirectly activates LBU_0160 [oppA] group (LBU_0160 [oppA], LBU_0213 [oppA], LBU_0214 [oppA], LBU_0218 [oppA], LBU_0300 [oppA], LBU_0354 [oppA], LBU_0589 [oppA], LBU_0676 [oppA], LBU_0905 [oppA], LBU_0962 [oppA], LBU_1410 [oppA], LBU_1442 [oppA], LBU_0219 [oppB], LBU_0220 [oppC], LBU_0221 [oppD], LBU_0222 [oppF]).

Genes:
  LBU_0160: Peptide binding protein [K15580]
  LBU_0213: Oligopeptide binding protein [K15580]
  LBU_0214: Oligopeptide binding protein [K15580]
  LBU_0218: Peptide binding protein [K15580]
  LBU_0300: Oligopeptide ABC transporter substrate binding protein [K15580]
  LBU_0354: Peptide binding protein [K15580]
  LBU_0589: Oligopeptide binding protein [K15580]
  LBU_0676: Oligopeptide ABC transporter substrate binding protein [K15580]
  LBU_0905: pheromone-peptide binding protein [K15580]
  LBU_0962: pheromone-peptide binding protein [K15580]
  LBU_1410: Oligopeptide binding protein [K15580]
  LBU_1442: Oligopeptide binding protein [K15580]
  LBU_0219: Permease protein [K15581]
  LBU_0220: Permease protein [K15582]
  LBU_0221: ATP binding protein [K15583]
  LBU_0222: ATP binding protein [K10823]
  LBU_0862: Penicillin-binding protein 1A [K05366; EC 2.4.99.28, 3.4.16.4]
  LBU_1323: Penicillin-binding protein [K12555; EC 2.4.99.28, 3.4.16.4]
